Nitrogen metabolism in an organism or community that the file does not name
Subsystem of SRR9222173.asm1 (Gibbons-Lab/2021_microbiome_course_data), a genome-scale metabolic model of an organism or community that the file does not name. It holds 14 reactions and 11 genes.
The model file names no subsystems; reactions are grouped by the subsystem or pathway that their identifiers have in BiGG, VMH, KEGG or MetaCyc, so a group may be only a fragment of its pathway.

- Agmatine + H2O => N-Carbamoylputrescine + Ammonium in the cytosol. Agmatine deaminase (EC 3.5.3.12), encoded by k141_82_478.
- N-Carbamoylputrescine + 2 H2O + H+ => Bicarbonate + Ammonium + Putrescine in the cytosol. N-carbamoylputrescine amidohydrolase, encoded by k141_82_477.
- ATP + Bicarbonate + Urea <=> ADP + Allophanate + H+ + Phosphate in the cytosol. Urea carboxylase (EC 6.3.4.6), encoded by k141_83_18.
- Allophanate + H2O + 3 H+ => 2 CO2 + 2 Ammonium in the cytosol. Allophanate hydrolase (EC 3.5.1.54), encoded by k141_83_18.
- Allantoin + H2O => Allantoate + H+ in the cytosol. Allantoinase (EC 3.5.2.5), encoded by k141_82_590.
- CO2 + 5,10-Methylenetetrahydrofolate + NADH + Ammonium => Glycine + NAD+ + 5,6,7,8-Tetrahydrofolate in the cytosol. Glycine cleavage system, cytosol (EC 1.4.4.2, 1.8.1.4, 2.1.2.10), encoded by k141_73_51.
- H+ + NADH + 2 Nitric oxide => H2O + Nitrous oxide + NAD+ in the cytosol. NADH:flavorubredoxin oxidoreductase (EC 1.7.1.14), encoded by k141_13_6 and k141_48_312.
- H+ + Nitrous oxide + NADH => H2O + Nitrogen + NAD+ in the cytosol. Nitrous oxide reductase (nadh) (EC 1.7.99.6), encoded by k141_23_7.
- 5 H+ + 3 NADPH + Nitrite => 2 H2O + 3 NADP+ + Ammonium in the cytosol. Nitrite Reductase (NADPH) (EC 1.7.1.4), encoded by k141_13_6.
- 2 H+ [periplasm] + Nitrite [periplasm] + 3 Ubiquinol-8 [cytosol] => 2 H2O [periplasm] + Ammonium [periplasm] + 3 Ubiquinone-8 [cytosol]. Nitrite Reductase (Ubiquinole-8, periplasm), encoded by k141_17_126.
- 2 H+ [periplasm] + 3 Menaquinol 8 [cytosol] + Nitrite [periplasm] => 2 H2O [periplasm] + 3 Menaquinone 8 [cytosol] + Ammonium [periplasm]. Nitrite Reductase (Menaquinole-8, periplasm), encoded by k141_17_126.
- H2O + 2 H+ + (-)-Ureidoglycolate => CO2 + Glyoxylate + 2 Ammonium in the cytosol. Ureidoglycolate hydrolase (EC 3.5.1.116, 3.5.3.19), no gene assigned.
- L-Glutamate + H2O + NAD+ <=> 2-Oxoglutarate + 2 H+ + NADH + Ammonia in the cytosol. Glutamate dehydrogenase (NAD) (EC 1.4.1.2, 1.4.1.3, 1.4.1.4), encoded by k141_48_74.
- 2-Oxoglutarate + 2 Reduced ferredoxin + L-Glutamine + 2 H+ => 2 Oxidized ferredoxin + 2 L-Glutamate in the cytosol. L-glutamate ferredoxin oxidoreductase (EC 1.4.7.1), encoded by k141_73_66.

Genes: k141_82_478, k141_82_590, k141_83_18, k141_82_477, k141_48_74, k141_73_66, k141_73_51, k141_23_7, k141_13_6, k141_48_312, k141_17_126